Cardiolipin Biosynthesis CL(a-13:0/a-13:0/i-21:0/a-17:0) (SMP0043916, PW044820)

Organism: Homo sapiens
Category: Disease

Description:
Cardiolipin (CL) is an important component of the inner mitochondrial membrane where it constitutes about 20% of the total lipid composition. It is essential for the optimal function of numerous enzymes that are involved in mitochondrial energy metabolism. (Wikipedia) Cardiolipin biosynthesis occurs mainly in the mitochondria, but there also exists an alternative synthesis route for CDP-diacylglycerol that takes place in the endoplasmic reticulum. This second route may supplement this pathway. All membrane-localized enzymes are coloured dark green in the image. First, dihydroxyacetone phosphate (or glycerone phosphate) from glycolysis is used by the cytosolic enzyme glycerol-3-phosphate dehydrogenase [NAD(+)] to synthesize sn-glycerol 3-phosphate. Second, the mitochondrial outer membrane enzyme glycerol-3-phosphate acyltransferase esterifies an acyl-group to the sn-1 position of sn-glycerol 3-phosphate to form 1-acyl-sn-glycerol 3-phosphate (lysophosphatidic acid or LPA). Third, the enzyme 1-acyl-sn-glycerol-3-phosphate acyltransferase converts LPA into phosphatidic acid (PA or 1,2-diacyl-sn-glycerol 3-phosphate) by esterifying an acyl-group to the sn-2 position of the glycerol backbone. PA is then transferred to the inner mitochondrial membrane to continue cardiolipin synthesis. Fourth, magnesium-dependent phosphatidate cytidylyltransferase catalyzes the conversion of PA into CDP-diacylglycerol. Fifth, CDP-diacylglycerol--glycerol-3-phosphate 3-phosphatidyltransferase synthesizes phosphatidylglycerophosphate (PGP). Sixth, phosphatidylglycerophosphatase and protein-tyrosine phosphatase dephosphorylates PGP to form phosphatidylglycerol (PG). Last, cardiolipin synthase catalyzes the synthesis of cardiolipin by transferring a phosphatidyl group from a second CDP-diacylglycerol to PG. It requires a divalent metal cation cofactor. Newly synthesized cardiolipins undergo remodeling, a process carried out by the enzyme tafazzin. A mutated tafazzin gene disrupts this post-synthetic remodeling and causes Barth syndrome (BTHS), an X-linked human disease (PMID: 16973164). BTHS patients seem to lack acyl specificity and consequently, many potential cardiolipin species can exist (PMID: 16226238).

Reactions and transport:
1. NADH + Dihydroxyacetone phosphate + Hydrogen Ion => NAD + Glycerol 3-phosphate; catalyst: Glycerol-3-phosphate dehydrogenase [NAD(+)], cytoplasmic (GPD1)
2. Anteisotridecanoyl-CoA + Glycerol 3-phosphate => Coenzyme A + LPA(a-13:0/0:0); catalyst: Glycerol-3-phosphate acyltransferase 1, mitochondrial (GPAM)
3. Anteisotridecanoyl-CoA + LPA(a-13:0/0:0) => Coenzyme A + PA(a-13:0/a-13:0); catalyst: 1-acyl-sn-glycerol-3-phosphate acyltransferase epsilon (AGPAT5)
4. Cytidine triphosphate + PA(a-13:0/a-13:0) => CDP-DG(a-13:0/a-13:0) + Pyrophosphate; catalyst: Phosphatidate cytidylyltransferase 2 (CDS2); EC 2.7.7.41
5. CDP-DG(a-13:0/a-13:0) + Glycerol 3-phosphate => Cytidine monophosphate + PGP(a-13:0/a-13:0); catalyst: CDP-diacylglycerol--glycerol-3-phosphate 3-phosphatidyltransferase, mitochondrial (PGS1); EC 2.7.8.5
6. Water + PGP(a-13:0/a-13:0) => Phosphate + PG(a-13:0/a-13:0); catalyst: Phosphatidylglycerophosphatase and protein-tyrosine phosphatase 1 (PTPMT1)
7. CDP-DG(i-21:0/a-17:0) + PG(a-13:0/a-13:0) => Cytidine monophosphate + CL(a-13:0/a-13:0/i-21:0/a-17:0); catalyst: Cardiolipin synthase (CRLS1)

Linked pathways:
Glycolysis via Dihydroxyacetone phosphate

Proteins:
Phosphatidate cytidylyltransferase 2 (CDS2, O95674); Cardiolipin synthase (CRLS1, Q9UJA2); CDP-diacylglycerol--glycerol-3-phosphate 3-phosphatidyltransferase, mitochondrial (PGS1, Q32NB8); Glycerol-3-phosphate acyltransferase 1, mitochondrial (GPAM, Q9HCL2); Glycerol-3-phosphate dehydrogenase [NAD(+)], cytoplasmic (GPD1, P21695); Phosphatidylglycerophosphatase and protein-tyrosine phosphatase 1 (PTPMT1, Q8WUK0); 1-acyl-sn-glycerol-3-phosphate acyltransferase epsilon (AGPAT5, Q9NUQ2)

Metabolites:
Anteisotridecanoyl-CoA; CDP-DG(a-13:0/a-13:0); CDP-DG(i-21:0/a-17:0); CL(a-13:0/a-13:0/i-21:0/a-17:0); Coenzyme A; Cytidine monophosphate; Cytidine triphosphate; Dihydroxyacetone phosphate; Glycerol 3-phosphate; Hydrogen Ion; LPA(a-13:0/0:0); NAD; NADH; PA(a-13:0/a-13:0); PG(a-13:0/a-13:0); PGP(a-13:0/a-13:0); Phosphate; Pyrophosphate; Water

References:
PMID 16678169, PMID 21173190, PMID 22409430, PMID 18238778, PMID 16460752, PMID 24549054, PMID 7772607, PMID 14702039, PMID 17974005